AGORA2 Escherichia coli KTE223: ROS detoxification
Organism: Escherichia coli KTE223
3 reactions and 9 genes.

1. Superoxide Dismutase, EC 1.15.1.1
   2 H+ + 2 superoxide -> Hydrogen peroxide + O2  (cytosol)
   Genes: A17K_RS00380 or (A17K_RS12405 or WP_000007283.1) or (A17K_RS12465 or A17K_RS26095) or WP_001298528.1

2. hydrogen peroxide reductase (thioredoxin), EC 1.11.1.7
   Hydrogen peroxide + Reduced thioredoxin -> 2 H2O + Oxidized thioredoxin  (cytosol)
   Genes: A17K_RS01210

3. Hydrogen-Peroxide:Hydrogen-Peroxide Oxidoreductase Ec:1.11.1.6
   2 Hydrogen peroxide -> 2 H2O + O2  (cytosol)
   Genes: (A17K_RS12040 or A17K_RS00190) or (A17K_RS12040 or A17K_RS00190)

Genes: A17K_RS00380, A17K_RS12405, WP_000007283.1, A17K_RS12465, A17K_RS26095, WP_001298528.1, A17K_RS01210, A17K_RS12040, A17K_RS00190